GCA_002222615.2 (dienerlab/2026_strain_course): odd iso-branched-chain fatty acid biosynthesis
Organism: an organism or community that the file does not name
90 reactions and 13 genes.

1. L-Leucine:2-oxoglutarate aminotransferase (rxn00806_c0), EC 2.6.1.42
   2-Oxoglutarate + L-Leucine <-> L-Glutamate + 4MOP  (cytosol)
   Genes: CP022412_2_1210
   KEGG R01090; MetaNetX MNXR96229

2. L-Valine:2-oxoglutarate aminotransferase (rxn00903_c0), EC 2.6.1.42
   2-Oxoglutarate + L-Valine <-> L-Glutamate + 3-Methyl-2-oxobutanoate  (cytosol)
   Genes: CP022412_2_1210
   KEGG R01214; MetaNetX MNXR96230

3. L-Isoleucine:2-oxoglutarate aminotransferase (rxn01575_c0), EC 2.6.1.42
   2-Oxoglutarate + L-Isoleucine <-> L-Glutamate + 3MOP  (cytosol)
   Genes: CP022412_2_1210
   KEGG R02199; MetaNetX MNXR96228

4. (S)-3-methyl-2-oxopentanoate:NAD+ 2-oxidoreductase (CoA-methylbutanoylating) (rxn02269_c0), EC 1.2.1.25
   NAD + CoA + 3MOP -> CO2 + NADH + 2-Methylbutyryl-CoA  (cytosol)
   Genes: CP022412_2_2004 or CP022412_2_2005
   MetaNetX MNXR102174

5. 3-methyl-2-oxobutanoate:NAD+ oxidoreductase (CoA-mehtylpropanoylating) (rxn00899_c0), EC 1.2.1.25
   NAD + CoA + 3-Methyl-2-oxobutanoate -> CO2 + NADH + Isobutyryl-CoA  (cytosol)
   Genes: CP022412_2_2004 or CP022412_2_2005
   KEGG R01210; MetaNetX MNXR102173

6. 4-methyl-2-oxopentanoate:NAD+ oxidoreductase (CoA-mehtylpropanoylating) (rxn01207_c0), EC 1.2.1.25
   NAD + CoA + 4MOP -> CO2 + NADH + Isovaleryl-CoA  (cytosol)
   Genes: CP022412_2_2004 or CP022412_2_2005
   KEGG R01651; MetaNetX MNXR102172

7. Dodecanoyl-[acyl-carrier protein]:malonyl-CoA C-acyltransferase(decarboxylating, oxoacyl- and enoyl-reducing) (rxn05324_c0), EC 2.3.1.85, 2.3.1.86
   H+ + NADH + (2E)-Dodecenoyl-[acp] -> NAD + Dodecanoyl-ACP  (cytosol)
   Genes: CP022412_2_1114 or CP022412_2_3154 or CP022412_2_421 or CP022412_2_980
   KEGG R04724; MetaNetX MNXR109080

8. dodecanoyl-[acyl-carrier-protein]:malonyl-[acyl-carrier-protein] C-acyltransferase (decarboxylating) (rxn05345_c0), EC 2.3.1.85, 2.3.1.86
   H+ + Dodecanoyl-ACP + Malonyl-acyl-carrierprotein- -> CO2 + 3-oxotetradecanoyl-acp + ACP  (cytosol)
   Genes: CP022412_2_1114 or CP022412_2_1161 or CP022412_2_2322 or CP022412_2_421 or CP022412_2_848 or CP022412_2_980
   KEGG R04726; MetaNetX MNXR109082

9. (3R)-3-Hydroxytetradecanoyl-[acyl-carrier-protein]:NADP+ oxidoreductase (rxn05342_c0), EC 2.3.1.85, 2.3.1.86
   NADP + HMA <-> H+ + NADPH + 3-oxotetradecanoyl-acp  (cytosol)
   Genes: CP022412_2_1114 or CP022412_2_421 or CP022412_2_980
   KEGG R04566; MetaNetX MNXR94944

10. Dodecanoyl-[acyl-carrier-protein] hydrolase (rxn06556_c0), EC 3.1.2.21
   H2O + Dodecanoyl-ACP -> H+ + ACP + ddca  (cytosol)
   Genes: CP022412_2_2307 or CP022412_2_234
   KEGG R04014; MetaNetX MNXR108591

11. (3R)-3-Hydroxybutanoyl-[acyl-carrier-protein] hydro-lyase (rxn05329_c0), EC 4.2.1.59
   (R)-3-Hydroxybutanoyl-[acyl-carrier protein] -> H2O + But-2-enoyl-[acyl-carrier protein]  (cytosol)
   Genes: CP022412_2_1436
   KEGG R04428; MetaNetX MNXR94886

12. Butyryl-[acyl-carrier protein]:malonyl-CoA C-acyltransferase(decarboxylating, oxoacyl- and enoyl-reducing) (rxn05322_c0), EC 2.3.1.85, 2.3.1.86
   H+ + NADH + But-2-enoyl-[acyl-carrier protein] -> NAD + Butyryl-ACP  (cytosol)
   Genes: CP022412_2_1114 or CP022412_2_3154 or CP022412_2_421 or CP022412_2_980
   KEGG R04429; MetaNetX MNXR108883

13. butyryl-[acyl-carrier protein]:malonyl-[acyl-carrier-protein] C-acyltransferase (decarboxylating) (rxn05346_c0), EC 2.3.1.85, 2.3.1.86
   H+ + Butyryl-ACP + Malonyl-acyl-carrierprotein- -> CO2 + 3-Oxohexanoyl-[acp] + ACP  (cytosol)
   Genes: CP022412_2_1114 or CP022412_2_1161 or CP022412_2_2322 or CP022412_2_421 or CP022412_2_848 or CP022412_2_980
   KEGG R04952; MetaNetX MNXR109245

14. (3R)-3-Hydroxyhexanoyl-[acyl-carrier-protein]:NADP+ oxidoreductase (rxn05337_c0), EC 2.3.1.85, 2.3.1.86
   NADP + D-3-Hydroxyhexanoyl-[acp] <-> H+ + NADPH + 3-Oxohexanoyl-[acp]  (cytosol)
   Genes: CP022412_2_1114 or CP022412_2_421 or CP022412_2_980
   KEGG R04953; MetaNetX MNXR94952

15. Butyryl-[acyl-carrier protein]:malonyl-CoA C-acyltransferase(decarboxylating, oxoacyl- and enoyl-reducing and thioester-hydrolysing) (rxn05353_c0), EC 1.3.1.10, 1.3.1.104, 1.3.1.39
   H+ + NADPH + But-2-enoyl-[acyl-carrier protein] -> NADP + Butyryl-ACP  (cytosol)
   Genes: CP022412_2_3154
   KEGG R04430; MetaNetX MNXR108884

16. 3-hydroxyacyl-[acyl-carrier-protein] dehydratase (n-C4:0) (rxn07981_c0), EC 4.2.1.59
   (R)-3-Hydroxyacyl-[acyl-carrier protein] <-> H2O + But-2-enoyl-[acyl-carrier protein]  (cytosol)
   Genes: CP022412_2_1436

17. (3R)-3-Hydroxybutanoyl-[acyl-carrier-protein] hydro-lyase (rxn05330_c0), EC 2.3.1.85, 2.3.1.86
   D-3-Hydroxyhexanoyl-[acp] <-> H2O + (2E)-Hexenoyl-[acp]  (cytosol)
   Genes: CP022412_2_1114 or CP022412_2_1436 or CP022412_2_421 or CP022412_2_980
   KEGG R04954; MetaNetX MNXR94887

18. Hexanoyl-[acyl-carrier protein]:malonyl-CoA C-acyltransferase(decarboxylating, oxoacyl- and enoyl-reducing) (rxn05326_c0), EC 2.3.1.85, 2.3.1.86
   H+ + NADH + (2E)-Hexenoyl-[acp] -> NAD + Hexanoyl-ACP  (cytosol)
   Genes: CP022412_2_1114 or CP022412_2_3154 or CP022412_2_421 or CP022412_2_980
   KEGG R04955; MetaNetX MNXR109246

19. hexanoyl-[acyl-carrier protein]:malonyl-[acyl-carrier-protein] C-acyltransferase (decarboxylating) (rxn05350_c0), EC 2.3.1.85, 2.3.1.86
   H+ + Hexanoyl-ACP + Malonyl-acyl-carrierprotein- -> CO2 + 3-oxooctanoyl-acp + ACP  (cytosol)
   Genes: CP022412_2_1114 or CP022412_2_1161 or CP022412_2_2322 or CP022412_2_421 or CP022412_2_848 or CP022412_2_980
   KEGG R04957; MetaNetX MNXR109248

20. (3R)-3-Hydroxyoctanoyl-[acyl-carrier-protein]:NADP+ oxidoreductase (rxn05341_c0), EC 2.3.1.85, 2.3.1.86
   NADP + (R)-3-Hydroxyoctanoyl-[acyl-carrier protein] <-> H+ + NADPH + 3-oxooctanoyl-acp  (cytosol)
   Genes: CP022412_2_1114 or CP022412_2_421 or CP022412_2_980
   KEGG R04536; MetaNetX MNXR94953

21. Hexanoyl-[acyl-carrier protein]:oxoacyl- and enoyl-reducing and thioester-hydrolysing) (rxn05357_c0), EC 2.3.1.85, 2.3.1.86
   H+ + NADPH + (2E)-Hexenoyl-[acp] -> NADP + Hexanoyl-ACP  (cytosol)
   Genes: CP022412_2_1114 or CP022412_2_3154 or CP022412_2_421 or CP022412_2_980
   KEGG R04956; MetaNetX MNXR109247

22. (3R)-3-Hydroxypalmitoyl-[acyl-carrier-protein] hydro-lyase (rxn05332_c0), EC 2.3.1.85, 2.3.1.86
   R-3-hydroxypalmitoyl-acyl-carrierprotein- <-> H2O + (2E)-Hexadecenoyl-[acp]  (cytosol)
   Genes: CP022412_2_1114 or CP022412_2_1436 or CP022412_2_421 or CP022412_2_980
   KEGG R04544; MetaNetX MNXR94881

23. Hexadecanoyl-[acyl-carrier protein]:malonyl-CoA C-acyltransferase(decarboxylating, oxoacyl- and enoyl-reducing) (rxn05328_c0), EC 2.3.1.85, 2.3.1.86
   H+ + NADH + (2E)-Hexadecenoyl-[acp] -> NAD + hexadecanoyl-acp  (cytosol)
   Genes: CP022412_2_1114 or CP022412_2_3154 or CP022412_2_421 or CP022412_2_980
   KEGG R04969; MetaNetX MNXR109258

24. Hexadecanoyl-[acyl-carrier protein:malonyl-CoA C-acyltransferase(decarboxylating, oxoacyl- and enoyl-reducing and thioester-hydrolysing) (rxn05354_c0), EC 2.3.1.85, 2.3.1.86
   H+ + NADPH + (2E)-Hexadecenoyl-[acp] -> NADP + hexadecanoyl-acp  (cytosol)
   Genes: CP022412_2_1114 or CP022412_2_3154 or CP022412_2_421 or CP022412_2_980
   KEGG R04970; MetaNetX MNXR109259

25. trans hexadecenoyl-[acp] reductase (rxn08392_c0), EC 1.3.1.9
   H+ + NADH + (2E)-Hexadecenoyl-[acp] -> NAD + Palmitoyl-ACP  (cytosol)
   Genes: CP022412_2_3154

26. trans hexadecenoyl-[acp] reductase (NADPH, B-specific) (rxn08393_c0), EC 1.3.1.10, 1.3.1.104, 1.3.1.39
   H+ + NADPH + (2E)-Hexadecenoyl-[acp] <-> NADP + Palmitoyl-ACP  (cytosol)
   Genes: CP022412_2_3154

27. (3R)-3-Hydroxybutanoyl-[acyl-carrier-protein] hydro-lyase (rxn05334_c0), EC 2.3.1.85, 2.3.1.86
   (R)-3-Hydroxyoctanoyl-[acyl-carrier protein] -> H2O + (2E)-Octenoyl-[acp]  (cytosol)
   Genes: CP022412_2_1114 or CP022412_2_1436 or CP022412_2_421 or CP022412_2_980
   KEGG R04537; MetaNetX MNXR94888

28. Octanoyl-[acyl-carrier protein]:malonyl-CoA C-acyltransferase(decarboxylating, oxoacyl- and enoyl-reducing) (rxn05325_c0), EC 2.3.1.85, 2.3.1.86
   H+ + NADH + (2E)-Octenoyl-[acp] -> NAD + Octanoyl-ACP  (cytosol)
   Genes: CP022412_2_1114 or CP022412_2_3154 or CP022412_2_421 or CP022412_2_980
   KEGG R04958; MetaNetX MNXR109249

29. Octanoyl-[acyl-carrier protein]:malonyl-[acyl-carrier-protein] C-acyltransferase (decarboxylating) (rxn05343_c0), EC 2.3.1.85, 2.3.1.86
   H+ + Octanoyl-ACP + Malonyl-acyl-carrierprotein- -> CO2 + 3-oxodecanoyl-acp + ACP  (cytosol)
   Genes: CP022412_2_1114 or CP022412_2_1161 or CP022412_2_2322 or CP022412_2_421 or CP022412_2_848 or CP022412_2_980
   KEGG R04960; MetaNetX MNXR109251

30. (3R)-3-Hydroxydecanoyl-[acyl-carrier-protein]:NADP+ oxidoreductase (rxn05338_c0), EC 2.3.1.85, 2.3.1.86
   H+ + NADPH + 3-oxodecanoyl-acp -> NADP + (R)-3-Hydroxydecanoyl-[acyl-carrier protein]  (cytosol)
   Genes: CP022412_2_1114 or CP022412_2_421 or CP022412_2_980
   KEGG R04534; MetaNetX MNXR94941

31. (3R)-3-Hydroxybutanoyl-[acyl-carrier-protein] hydro-lyase (rxn05333_c0), EC 2.3.1.85, 2.3.1.86
   (R)-3-Hydroxydecanoyl-[acyl-carrier protein] <-> H2O + (2E)-Decenoyl-[acp]  (cytosol)
   Genes: CP022412_2_1114 or CP022412_2_1436 or CP022412_2_421 or CP022412_2_980
   KEGG R04535; MetaNetX MNXR94876

32. Decanoyl-[acyl-carrier protein]:malonyl-CoA C-acyltransferase(decarboxylating, oxoacyl- and enoyl-reducing) (rxn05327_c0), EC 2.3.1.85, 2.3.1.86
   H+ + NADH + (2E)-Decenoyl-[acp] -> NAD + Decanoyl-ACP  (cytosol)
   Genes: CP022412_2_1114 or CP022412_2_3154 or CP022412_2_421 or CP022412_2_980
   KEGG R04961; MetaNetX MNXR109252

33. Decanoyl-[acyl-carrier protein]:malonyl-[acyl-carrier-protein] C-acyltransferase (decarboxylating) (rxn05348_c0), EC 2.3.1.85, 2.3.1.86
   H+ + Decanoyl-ACP + Malonyl-acyl-carrierprotein- -> CO2 + 3-oxododecanoyl-acp + ACP  (cytosol)
   Genes: CP022412_2_1114 or CP022412_2_1161 or CP022412_2_2322 or CP022412_2_421 or CP022412_2_848 or CP022412_2_980
   KEGG R04963; MetaNetX MNXR109254

34. (3R)-3-Hydroxydodecanoyl-[acyl-carrier-protein]:NADP+ oxidoreductase (rxn05340_c0), EC 2.3.1.85, 2.3.1.86
   NADP + D-3-Hydroxydodecanoyl-[acp] <-> H+ + NADPH + 3-oxododecanoyl-acp  (cytosol)
   Genes: CP022412_2_1114 or CP022412_2_421 or CP022412_2_980
   KEGG R04964; MetaNetX MNXR94942

35. fatty-acyl-ACP hydrolase (rxn08433_c0), EC 3.1.2.14
   H2O + Decanoyl-ACP -> H+ + ACP + Decanoate  (cytosol)
   KEGG R08158; MetaNetX MNXR111735

36. Decanoyl-[acyl-carrier protein]:malonyl-CoA C-acyltransferase(decarboxylating, oxoacyl- and enoyl-reducing and thioester-hydrolysing) (rxn05356_c0), EC 2.3.1.85, 2.3.1.86
   H+ + NADPH + (2E)-Decenoyl-[acp] -> NADP + Decanoyl-ACP  (cytosol)
   Genes: CP022412_2_1114 or CP022412_2_3154 or CP022412_2_421 or CP022412_2_980
   KEGG R04962; MetaNetX MNXR109253

37. fatty-acyl-ACP hydrolase (rxn08438_c0), EC 3.1.2.14
   H2O + Octanoyl-ACP -> H+ + ACP + octanoate  (cytosol)
   KEGG R08157; MetaNetX MNXR111734

38. Octanoyl-[acyl-carrier protein]:malonyl-CoA C-acyltransferase(decarboxylating, oxoacyl- and enoyl-reducing and thioester-hydrolysing) (rxn05352_c0), EC 2.3.1.85, 2.3.1.86
   H+ + NADPH + (2E)-Octenoyl-[acp] -> NADP + Octanoyl-ACP  (cytosol)
   Genes: CP022412_2_1114 or CP022412_2_3154 or CP022412_2_421 or CP022412_2_980
   KEGG R04959; MetaNetX MNXR109250

39. (3R)-3-Hydroxypalmitoyl-[acyl-carrier-protein] hydro-lyase (rxn05335_c0), EC 2.3.1.85, 2.3.1.86
   HMA <-> H2O + (2E)-Tetradecenoyl-[acp]  (cytosol)
   Genes: CP022412_2_1114 or CP022412_2_1436 or CP022412_2_421 or CP022412_2_980
   KEGG R04568; MetaNetX MNXR94879

40. Tetradecanoyl-[acyl-carrier protein]:malonyl-CoA C-acyltransferase(decarboxylating, oxoacyl- and enoyl-reducing) (rxn05323_c0), EC 2.3.1.85, 2.3.1.86
   H+ + NADH + (2E)-Tetradecenoyl-[acp] -> NAD + Myristoyl-ACP  (cytosol)
   Genes: CP022412_2_1114 or CP022412_2_3154 or CP022412_2_421 or CP022412_2_980
   KEGG R04966; MetaNetX MNXR109255

41. Tetradecanoyl-[acyl-carrier protein]:malonyl-[acyl-carrier-protein] C-acyltransferase (decarboxylating) (rxn05344_c0), EC 2.3.1.85, 2.3.1.86
   H+ + Myristoyl-ACP + Malonyl-acyl-carrierprotein- -> CO2 + 3-oxohexadecanoyl-acp + ACP  (cytosol)
   Genes: CP022412_2_1114 or CP022412_2_1161 or CP022412_2_2322 or CP022412_2_421 or CP022412_2_848 or CP022412_2_980
   KEGG R04968; MetaNetX MNXR109257

42. (3R)-3-Hydroxypalmitoyl-[acyl-carrier-protein]:NADP+ oxidoreductase (rxn05336_c0), EC 2.3.1.85, 2.3.1.86
   NADP + R-3-hydroxypalmitoyl-acyl-carrierprotein- <-> H+ + NADPH + 3-oxohexadecanoyl-acp  (cytosol)
   Genes: CP022412_2_1114 or CP022412_2_421 or CP022412_2_980
   KEGG R04543; MetaNetX MNXR94946

43. fatty-acyl-ACP hydrolase (rxn08434_c0), EC 3.1.2.14
   H2O + Myristoyl-ACP -> H+ + ACP + Myristic acid  (cytosol)
   KEGG R08159; MetaNetX MNXR111736

44. Tetradecanoyl-[acyl-carrier protein]:malonyl-CoA C-acyltransferase(decarboxylating, oxoacyl- and enoyl-reducing and thioester-hydrolysing) (rxn05351_c0), EC 2.3.1.85, 2.3.1.86
   H+ + NADPH + (2E)-Tetradecenoyl-[acp] -> NADP + Myristoyl-ACP  (cytosol)
   Genes: CP022412_2_1114 or CP022412_2_3154 or CP022412_2_421 or CP022412_2_980
   KEGG R04967; MetaNetX MNXR109256

45. (3R)-3-Hydroxybutanoyl-[acyl-carrier protein]:NADP+ oxidoreductase (rxn05339_c0), EC 2.3.1.85, 2.3.1.86
   NADP + (R)-3-Hydroxybutanoyl-[acyl-carrier protein] <-> H+ + NADPH + Acetoacetyl-ACP  (cytosol)
   Genes: CP022412_2_1114 or CP022412_2_421 or CP022412_2_980
   KEGG R04533; MetaNetX MNXR94951

46. Acyl-[acyl-carrier-protein]:malonyl-[acyl-carrier-protein] C-acyltransferase (decarboxylating) (rxn05347_c0), EC 2.3.1.85, 2.3.1.86
   H+ + Malonyl-acyl-carrierprotein- + Acetyl-ACP -> CO2 + Acetoacetyl-ACP + ACP  (cytosol)
   Genes: CP022412_2_1114 or CP022412_2_1161 or CP022412_2_2322 or CP022412_2_421 or CP022412_2_848 or CP022412_2_980
   KEGG R04355; MetaNetX MNXR100912

47. Dodecanoyl-[acyl-carrier protein]: malonyl-CoA C-acyltransferase(decarboxylating, oxoacyl- and enoyl-reducing and thioester-hydrolysing) (rxn05355_c0), EC 2.3.1.85, 2.3.1.86
   H+ + NADPH + (2E)-Dodecenoyl-[acp] -> NADP + Dodecanoyl-ACP  (cytosol)
   Genes: CP022412_2_1114 or CP022412_2_3154 or CP022412_2_421 or CP022412_2_980
   KEGG R04725; MetaNetX MNXR109081

48. 4-methyl-3-oxo-hexanoyl-ACP:NADP+ oxidoreductase (rxn05360_c0), EC 1.1.1.100
   H+ + NADPH + 4-methyl-3-oxo-hexanoyl-ACP <-> NADP + 4-methyl-3-hydroxy-hexanoyl-ACP  (cytosol)

49. 6-methyl-3-oxo-octanoyl-ACP:NADP+ oxidoreductase (rxn05364_c0), EC 1.1.1.100
   H+ + NADPH + 6-methyl-3-oxo-octanoyl-ACP <-> NADP + 6-methyl-3-hydroxy-octanoyl-ACP  (cytosol)

50. 8-methyl-3-oxo-decanoyl-ACP:NADP+ oxidoreductase (rxn05368_c0), EC 1.1.1.100
   H+ + NADPH + 8-methyl-3-oxo-decanoyl-ACP <-> NADP + 8-methyl-3-hydroxy-decanoyl-ACP  (cytosol)

51. 10-methyl-3-oxo-dodecanoyl-ACP:NADP+ oxidoreductase (rxn05372_c0), EC 1.1.1.100
   H+ + NADPH + 10-methyl-3-oxo-dodecanoyl-ACP <-> NADP + 10-methyl-3-hydroxy-dodecanoyl-ACP  (cytosol)

52. 12-methyl-3-oxo-tetra-decanoyl-ACP:NADP+ oxidoreductase (rxn05376_c0), EC 1.1.1.100
   H+ + NADPH + 12-methyl-3-oxo-tetra-decanoyl-ACP <-> NADP + 12-methyl-3-hydroxy-tetra-decanoyl-ACP  (cytosol)

53. 14-methyl-3-oxo-hexa-decanoyl-ACP:NADP+ oxidoreductase (rxn05380_c0), EC 1.1.1.100
   H+ + NADPH + 14-methyl-3-oxo-hexa-decanoyl-ACP <-> NADP + 14-methyl-3-hydroxy-hexa-decanoyl-ACP  (cytosol)

54. 5-methyl-3-oxo-hexanoyl-ACP:NADP+ oxidoreductase (rxn05385_c0), EC 1.1.1.100
   H+ + NADPH + 5-methyl-3-oxo-hexanoyl-ACP <-> NADP + 5-methyl-3-hydroxy-hexanoyl-ACP  (cytosol)

55. 7-methyl-3-oxo-octanoyl-ACP:NADP+ oxidoreductase (rxn05389_c0), EC 1.1.1.100
   H+ + NADPH + 7-methyl-3-oxo-octanoyl-ACP <-> NADP + 7-methyl-3-hydroxy-octanoyl-ACP  (cytosol)

56. 9-methyl-3-oxo-decanoyl-ACP:NADP+ oxidoreductase (rxn05393_c0), EC 1.1.1.100
   H+ + NADPH + 9-methyl-3-oxo-decanoyl-ACP <-> NADP + 9-methyl-3-hydroxy-decanoyl-ACP  (cytosol)

57. 11-methyl-3-oxo-dodecanoyl-ACP:NADP+ oxidoreductase (rxn05397_c0), EC 1.1.1.100
   H+ + NADPH + 11-methyl-3-oxo-dodecanoyl-ACP <-> NADP + 11-methyl-3-hydroxy-dodecanoyl-ACP  (cytosol)

58. 13-methyl-3-oxo-tetra-decanoyl-ACP:NADP+ oxidoreductase (rxn05401_c0), EC 1.1.1.100
   H+ + NADPH + 13-methyl-3-oxo-tetra-decanoyl-ACP <-> NADP + 13-methyl-3-hydroxy-tetra-decanoyl-ACP  (cytosol)

59. 15-methyl-3-oxo-hexa-decanoyl-ACP:NADP+ oxidoreductase (rxn05405_c0), EC 1.1.1.100
   H+ + NADPH + 15-methyl-3-oxo-hexa-decanoyl-ACP <-> NADP + 15-methyl-3-hydroxy-hexa-decanoyl-ACP  (cytosol)

60. 4-methyl-3-oxo-pentanoyl-ACP:NADP+ oxidoreductase (rxn05410_c0), EC 1.1.1.100
   H+ + NADPH + 4-methyl-3-oxo-pentanoyl-ACP <-> NADP + 4-methyl-3-hydroxy-pentanoyl-ACP  (cytosol)

61. 6-methyl-3-oxo-heptanoyl-ACP:NADP+ oxidoreductase (rxn05414_c0), EC 1.1.1.100
   H+ + NADPH + 6-methyl-3-oxo-heptanoyl-ACP <-> NADP + 6-methyl-3-hydroxy-heptanoyl-ACP  (cytosol)

62. 8-methyl-3-oxo-nonanoyl-ACP:NADP+ oxidoreductase (rxn05418_c0), EC 1.1.1.100
   H+ + NADPH + 8-methyl-3-oxo-nonanoyl-ACP <-> NADP + 8-methyl-3-hydroxy-nonanoyl-ACP  (cytosol)

63. 10-methyl-3-oxo-undecanoyl-ACP:NADP+ oxidoreductase (rxn05422_c0), EC 1.1.1.100
   H+ + NADPH + 10-methyl-3-oxo-undecanoyl-ACP <-> NADP + 10-methyl-3-hydroxy-undecanoyl-ACP  (cytosol)

64. 12-methyl-3-oxo-tridecanoyl-ACP:NADP+ oxidoreductase (rxn05426_c0), EC 1.1.1.100
   H+ + NADPH + 12-methyl-3-oxo-tridecanoyl-ACP <-> NADP + 12-methyl-3-hydroxy-tridecanoyl-ACP  (cytosol)

65. 14-methyl-3-oxo-pentadecanoyl-ACP:NADP+ oxidoreductase (rxn05430_c0), EC 1.1.1.100
   H+ + NADPH + 14-methyl-3-oxo-pentadecanoyl-ACP <-> NADP + 14-methyl-3-hydroxy-pentadecanoyl-ACP  (cytosol)

66. 3-Hydroxyoctodecanoyl-ACP:NADP+ oxidoreductase (rxn05461_c0), EC 1.1.1.100
   H+ + NADPH + 3-Oxooctodecanoyl-ACP <-> NADP + 3-Hydroxyoctodecanoyl-ACP  (cytosol)

67. acyl-[acyl-carrier-protein]:NAD+ oxidoreductase (rxn05994_c0), EC 1.3.1.9
   H+ + NADH + trans-2,3-Dehydroacyl-[acyl-carrier protein] -> NAD + Acyl-[acyl-carrier protein]  (cytosol)
   Genes: CP022412_2_3154
   KEGG R01403; MetaNetX MNXR106970

68. Acyl-[acyl-carrier protein]:NADP+ oxidoreductase (A-specific) (rxn05995_c0), EC 1.3.1.10, 1.3.1.104, 1.3.1.39
   H+ + NADPH + trans-2,3-Dehydroacyl-[acyl-carrier protein] -> NADP + Acyl-[acyl-carrier protein]  (cytosol)
   Genes: CP022412_2_3154
   KEGG R01404; MetaNetX MNXR106971

69. (3R)-3-Hydroxypalmitoyl-[acyl-carrier protein] hydro-lyase (rxn06698_c0), EC 4.2.1.59
   R-3-hydroxypalmitoyl-acyl-carrierprotein- <-> H2O + 2-Hexadecenoyl-[acyl-carrier protein]  (cytosol)
   Genes: CP022412_2_1436

70. rxn07579 (rxn07579_c0), EC 1.3.1.9
   H+ + NADH + (2E)-Octadecenoyl-[acp] -> NAD + Stearoyl-[acyl-carrier protein]  (cytosol)
   Genes: CP022412_2_3154
   KEGG R07765; MetaNetX MNXR111353

71. RXN-9548 (rxn34724_c0), EC 3.1.2.14
   H2O + Stearoyl-[acyl-carrier protein] -> H+ + ACP + ocdca  (cytosol)

72. 3-oxoacyl-[acyl-carrier-protein] reductase (n-C12:1) (rxn07987_c0), EC 1.1.1.100
   H+ + NADPH + 3-oxo-cis-dodec-5-enoyl-[acyl-carrier protein] <-> NADP + (R)-3-hydroxy-cis-dodec-5-enoyl-[acyl-carrier protein]  (cytosol)

73. 3-hydroxyacyl-[acyl-carrier-protein] dehydratase (n-C12:1) (rxn07976_c0), EC 4.2.1.59
   (R)-3-hydroxy-cis-dodec-5-enoyl-[acyl-carrier protein] -> H2O + trans-3-cis-5-dodecenoyl-[acyl-carrier protein]  (cytosol)
   Genes: CP022412_2_1436

74. enoyl-[acyl-carrier-protein] reductase (NADH) (n-C12:1) (rxn08386_c0), EC 1.3.1.9
   H+ + NADH + trans-3-cis-5-dodecenoyl-[acyl-carrier protein] <-> NAD + cis-dodec-5-enoyl-[acyl-carrier protein]  (cytosol)
   Genes: CP022412_2_3154

75. enoyl-[acyl-carrier-protein] reductase (NADPH) (n-C12:1) (rxn08387_c0), EC 1.3.1.10, 1.3.1.104, 1.3.1.39
   H+ + NADPH + trans-3-cis-5-dodecenoyl-[acyl-carrier protein] <-> NADP + cis-dodec-5-enoyl-[acyl-carrier protein]  (cytosol)
   Genes: CP022412_2_3154

76. 3-oxoacyl-[acyl-carrier-protein] reductase (n-C14:1) (rxn07989_c0), EC 1.1.1.100
   H+ + NADPH + 3-oxo-cis-myristol-7-eoyl-[acyl-carrier protein] <-> NADP + (R)-3-hydroxy-cis-myristol-7-eoyl-[acyl-carrier protein]  (cytosol)

77. 3-hydroxyacyl-[acyl-carrier-protein] dehydratase (n-C14:1) (rxn07977_c0), EC 4.2.1.59
   (R)-3-hydroxy-cis-myristol-7-eoyl-[acyl-carrier protein] -> H2O + trans-3-cis-7-myristoleoyl-[acyl-carrier protein]  (cytosol)
   Genes: CP022412_2_1436

78. enoyl-[acyl-carrier-protein] reductase (NADH) (n-C14:1) (rxn08390_c0), EC 1.3.1.9
   H+ + NADH + trans-3-cis-7-myristoleoyl-[acyl-carrier protein] <-> NAD + Tetradecenoyl-ACP  (cytosol)
   Genes: CP022412_2_3154

79. enoyl-[acyl-carrier-protein] reductase (NADPH) (n-C14:1) (rxn08391_c0), EC 1.3.1.10, 1.3.1.104, 1.3.1.39
   H+ + NADPH + trans-3-cis-7-myristoleoyl-[acyl-carrier protein] <-> NADP + Tetradecenoyl-ACP  (cytosol)
   Genes: CP022412_2_3154

80. 3-oxoacyl-[acyl-carrier-protein] reductase (n-C16:1) (rxn07991_c0), EC 1.1.1.100
   H+ + NADPH + 3-oxo-cis-palm-9-eoyl-[acyl-carrier protein] <-> NADP + (R)-3-hydroxy-cis-palm-9-eoyl-[acyl-carrier protein]  (cytosol)

81. 3-hydroxyacyl-[acyl-carrier-protein] dehydratase (n-C16:1) (rxn07978_c0), EC 4.2.1.59
   (R)-3-hydroxy-cis-palm-9-eoyl-[acyl-carrier protein] -> H2O + trans-3-cis-9-palmitoleoyl-[acyl-carrier protein]  (cytosol)
   Genes: CP022412_2_1436

82. enoyl-[acyl-carrier-protein] reductase (NADH) (n-C16:1) (rxn08394_c0), EC 1.3.1.9
   H+ + NADH + trans-3-cis-9-palmitoleoyl-[acyl-carrier protein] <-> NAD + Hexadecenoyl-ACP  (cytosol)
   Genes: CP022412_2_3154

83. enoyl-[acyl-carrier-protein] reductase (NADPH) (n-C16:1) (rxn08395_c0), EC 1.3.1.10, 1.3.1.104, 1.3.1.39
   H+ + NADPH + trans-3-cis-9-palmitoleoyl-[acyl-carrier protein] <-> NADP + Hexadecenoyl-ACP  (cytosol)
   Genes: CP022412_2_3154

84. 3-oxoacyl-[acyl-carrier-protein] reductase (n-C18:0) (rxn07992_c0), EC 1.1.1.100
   H+ + NADPH + 3-Oxooctadecanoyl-[acyl-carrier protein] <-> NADP + R-3-Hydroxyoctadecanoyl-acyl-carrierprotein-  (cytosol)

85. 3-hydroxyacyl-[acyl-carrier-protein] dehydratase (n-C18:0) (rxn07979_c0), EC 4.2.1.59
   R-3-Hydroxyoctadecanoyl-acyl-carrierprotein- -> H2O + trans-octadec-2-enoyl-[acyl-carrier protein]  (cytosol)
   Genes: CP022412_2_1436
   KEGG R07764; MetaNetX MNXR94883

86. 3-oxoacyl-[acyl-carrier-protein] reductase (n-C18:1) (rxn07993_c0), EC 1.1.1.100
   H+ + NADPH + 3-oxo-cis-vacc-11-enoyl-[acyl-carrier protein] <-> NADP + (R)-3-hydroxy-cis-vacc-11-enoyl-[acyl-carrier protein]  (cytosol)

87. 3-hydroxyacyl-[acyl-carrier-protein] dehydratase (n-C18:1) (rxn07980_c0), EC 4.2.1.59
   (R)-3-hydroxy-cis-vacc-11-enoyl-[acyl-carrier protein] -> H2O + trans-3-cis-11-vacceoyl-[acyl-carrier protein]  (cytosol)
   Genes: CP022412_2_1436

88. enoyl-[acyl-carrier-protein] reductase (NADH) (n-C18:1) (rxn08398_c0), EC 1.3.1.9
   H+ + NADH + trans-3-cis-11-vacceoyl-[acyl-carrier protein] <-> NAD + Octadecenoyl-ACP  (cytosol)
   Genes: CP022412_2_3154

89. enoyl-[acyl-carrier-protein] reductase (NADPH) (n-C18:1) (rxn08399_c0), EC 1.3.1.10, 1.3.1.104, 1.3.1.39
   H+ + NADPH + trans-3-cis-11-vacceoyl-[acyl-carrier protein] <-> NADP + Octadecenoyl-ACP  (cytosol)
   Genes: CP022412_2_3154

90. fatty-acyl-ACP hydrolase (rxn09456_c0), EC 3.1.2.14
   H2O + Octadecanoyl-ACP -> H+ + ACP + ocdca  (cytosol)